One subsystem of SRR9220797.asm1 (Gibbons-Lab/2021_microbiome_course_data), a genome-scale metabolic model of an organism or community that the file does not name: 12 reactions and 10 genes.
The model file names no subsystems; reactions are grouped by the subsystem or pathway that their identifiers have in BiGG, VMH, KEGG or MetaCyc, so a group may be only a fragment of its pathway.

reaction | equation | compartment | EC | gene rule | PMID
Beta-glucosidase | Cellobiose + H2O <-> 2 D-Glucose | cytosol | 3.2.1.21, 3.2.1.74 | k141_10_37 or k141_10_41 | -
Maltose 6  phosphate glucosidase | H2O + Maltose 6'-phosphate <-> D-Glucose 6-phosphate + D-Glucose | cytosol | 3.2.1.122 | - | -
FFSD_2 | H2O + Sucrose 6-phosphate -> Beta-D-fructose + D-Glucose 6-phosphate | cytosol | - | k141_20_29 | -
Glycogen synthase  ADPGlc   4 units | 4 ADPglucose -> 4 ADP + Glycogen 4 units linear glucan + 4 H+ | cytosol | - | - | -
1 4 alpha glucan branching enzyme  glyg4n   bglyg4n | Glycogen 4 units linear glucan -> Branching glycogen 4 units | cytosol | - | k141_21_317 | -
Glycogen debranching enzyme  bglyg4n   glyg4n | Branching glycogen 4 units -> Glycogen 4 units linear glucan | cytosol | - | k141_21_289 | -
Isoamylase | Branching glycogen 4 units + H2O -> Maltotetraose | cytosol | - | k141_21_289 | -
RXN-12960 | ATP + Maltose <-> ADP + H+ + Alpha-maltose 1-phosphate | cytosol | - | k141_0_6 | -
Maltosyltransferase  4 units specific | 2 Alpha-maltose 1-phosphate -> Glycogen 4 units linear glucan + 2 Phosphate | cytosol | - | k141_14_92 | -
Alpha glucosidase | H2O + Maltose -> 2 D-Glucose | cytosol | 3.2.1.20 | k141_0_6 or k141_24_9 | -
MNXR86162 | Maltose + Phosphate -> H2O + Maltose 6'-phosphate | cytosol | - | k141_25_125 | -
PGMT_2 | Beta D Glucose 1 phosphate -> D-Glucose 6-phosphate | cytosol | - | k141_19_24 | -

Subsystem: Starch and sucrose metabolism